# Aminobenzoate degradation - Rhodococcus sp. DMU1
KEGG pathway rhdm00627
Organism: Rhodococcus sp. DMU1 (Prokaryotes > Bacteria > Actinomycetota > Rhodococcus)
Derived from the reference map by orthology, which does not show that the pathway is active here.
Only part of this genome's gene assignments is listed here.
Class: Metabolism > Xenobiotics biodegradation and metabolism

[Reactions]
* 4-Hydroxybenzaldehyde => 4-Hydroxybenzoate. 4-Hydroxybenzaldehyde + NAD+ + H2O <=> 4-Hydroxybenzoate + NADH + H+ (R01293, EC 1.2.1.28). Catalysed by benzaldehyde dehydrogenase (NAD): HFP48_09585.
* Benzaldehyde => Benzoate. Benzaldehyde + NAD+ + H2O <=> Benzoate + NADH + H+ (R01419, EC 1.2.1.28). Catalysed by benzaldehyde dehydrogenase (NAD): HFP48_09585.
